One subsystem of BPE_RA7 (Devlin-Moyer/macaw), a genome-scale metabolic model of an organism or community that the file does not name: 3 reactions and 8 genes.

1. (S)-3-hydroxybutyryl-CoA dehydrogenase;hydroxybutyryl-coA dehydrogenase;(S)-3-hydroxybutanoyl-CoA dehydrogeanse, EC 1.1.1.35
   NAD+ + (S)-3-hydroxybutanoyl-CoA <=> acetoacetyl-CoA + NADH + H+  (system)
   Genes: BP0217

2. acetyl-CoA acetyltransferase;acetyl-CoA C-acetyltransferase;acetoacetyl-CoA beta-ketothiolase;acetoacetyl-CoA thiolase, EC 2.3.1.9
   2 acetyl-CoA <=> acetoacetyl-CoA + coenzyme A  (system)
   Genes: BP0422 or BP0447 or BP2059

3. (S)-3-hydroxybutanoyl-CoA hydro-lyase (crotonoyl-CoA-forming);3-hydroxybutyryl-CoA dehydratase;crotonase;(S)-3-hydroxybutanoyl-CoA hydratase;crotonyl-CoA hydratase, EC 4.2.1.150
   (S)-3-hydroxybutanoyl-CoA <=> crotonyl-CoA + H2O  (system)
   Genes: BP0417 or BP0534 or BP1782 or BP2550

Genes: BP0217, BP0422, BP0447, BP2059, BP0417, BP0534, BP1782, BP2550

Subsystem: glutaryl-CoA degradation